Pentose phosphate pathway in Lactobacillus rhamnosus HN001
Subsystem of AGORA2 Lactobacillus rhamnosus HN001, a genome-scale metabolic model of Lactobacillus rhamnosus HN001, version 2.01. It holds 23 reactions and 48 genes.
Reactions are grouped by the subsystem they have in other AGORA2 strains.

- ATP + 2-deoxy-D-ribose => 2-deoxy-D-ribose 5-phosphate(2-) + ADP + H+ in the cytoplasm. Deoxyribokinase (EC 2.7.1.15), encoded by LRH_RS09100 or WP_005685119.1. Rhea 30874; KEGG R02750; MetaNetX MNXR97781.
- 2-deoxy-D-ribose 5-phosphate(2-) <=> Acetaldehyde + Glyceraldehyde 3-phosphate in the cytoplasm. 2-Deoxy-D-ribose-5-phosphate acetaldehyde-lyase (EC 4.1.2.4), encoded by WP_005685679.1 or LRH_RS01890 or LRH_RS06905. MetaNetX MNXR50871.
- 2-Dehydro-3-deoxy-D-gluconate 6-phosphate <=> Glyceraldehyde 3-phosphate + Pyruvate in the cytoplasm. 2-dehydro-3-deoxy-D-gluconate-6-phosphate (EC 4.1.2.14), encoded by 486408.6.1752_1.peg or 486408.6.1849_1.peg or 486408.6.2332_1.peg. MetaNetX MNXR55318.
- 2-Deoxy-D-ribose 1-phosphate <=> 2-deoxy-D-ribose 5-phosphate(2-) in the cytoplasm. 2-Deoxy-D-Ribose 1-Phosphate 1, 5-Phosphomutase Ec:5.4.2.7, encoded by LRH_RS01895 or WP_005687644.1. MetaNetX MNXR4396.
- beta-D-glucose 6-phosphate + NADP+ <=> 6-phospho-D-glucono-1,5-lactone + H+ + NADPH in the cytoplasm. beta-D-Glucose-6-phosphateNADP+ 1-oxoreductase (EC 1.1.1.49), encoded by 486408.6.1210_46.peg. MetaNetX MNXR2456.
- 6-phospho-D-glucono-1,5-lactone + H2O => 6-Phospho-D-gluconate + H+ in the cytoplasm. 6-Phosphogluconolactonase (EC 3.1.1.31), encoded by 486408.6.2184_32.peg. Rhea 12559; KEGG R02035; MetaNetX MNXR102539.
- 6-Phospho-D-gluconate + NADP+ => CO2 + NADPH + D-ribulose 5-phosphate(2-) in the cytoplasm. Phosphogluconate Dehydrogenase (EC 1.1.1.351, 1.1.1.44), encoded by 486408.6.1071_18.peg or 486408.6.347_18.peg. Rhea 10119; KEGG R01528; MetaNetX MNXR100389.
- D-ribulose 5-phosphate(2-) <=> D-xylulose 5-phosphate(2-) in the cytoplasm. Ribulose 5-Phosphate 3-Epimerase (EC 5.1.3.1), encoded by WP_005684370.1 or LRH_RS12025 or WP_005688276.1 or LRH_RS00220. KEGG R01529; MetaNetX MNXR104083.
- phosphate + D-xylulose 5-phosphate(2-) => Acetyl phosphate + Glyceraldehyde 3-phosphate + H2O in the cytoplasm. D-Xylulose 5-phosphate D-glyceraldehyde-3-phosphate-lyase (EC 4.1.2.22), encoded by LRH_RS00800 or WP_005688054.1. MetaNetX MNXR79509.
- alpha-D-Ribose 5-phosphate <=> D-ribulose 5-phosphate(2-) in the cytoplasm. Ribose-5-Phosphate Isomerase (EC 5.3.1.6), encoded by 486408.6.2678_39.peg. MetaNetX MNXR104084.
- D-Glucose 6-phosphate + NADP+ => 6-phospho-D-glucono-1,5-lactone + H+ + NADPH in the cytoplasm. glucose 6-phosphate dehydrogenase, encoded by 486408.6.1210_46.peg.
- D-gluconate => 2-Dehydro-3-deoxy-D-gluconate + H2O in the cytoplasm. Gluconate dehydratase (EC 4.2.1.39), encoded by LRH_RS04500. MetaNetX MNXR7637.
- ATP + D-gluconate => 6-Phospho-D-gluconate + ADP + H+ in the cytoplasm. gluconokinase (EC 2.7.1.12), encoded by LRH_RS08235 or LRH_RS08235. Rhea 19436; KEGG R01737; MetaNetX MNXR100390.
- beta D-glucose + NAD+ <=> Gluconolactone + H+ + NADH in the cytoplasm. beta-D-Glucose:NAD+ 1-oxoreductase (EC 1.1.1.47), encoded by 486408.6.547_16.peg. MetaNetX MNXR14840.
- beta D-glucose + NADP+ <=> Gluconolactone + H+ + NADPH in the cytoplasm. beta-D-Glucose:NADP+ 1-oxoreductase (EC 1.1.1.47), encoded by 486408.6.547_16.peg. MetaNetX MNXR6068.
- Sedoheptulose + ATP <=> Sedoheptulose 1-phosphate + ADP + H+ in the cytoplasm. ATP:Sedoheptulose 1-Phosphotransferase (EC 2.7.1.3), encoded by LRH_RS02655. KEGG R03819.
- ATP + Sedoheptulose 7-phosphate => ADP + H+ + Sedoheptulose 1,7-bisphosphate in the cytoplasm. ATPSedoheptulose 7-phosphate 1-phosphotransferase (EC 2.7.1.11), encoded by pfkA [WP_005686462.1] or LRH_RS04645 or LRH_RS10125. MetaNetX MNXR4174.
- Sedoheptulose 1,7-bisphosphate <=> Dihydroxyacetone phosphate + D-Erythrose 4-phosphate in the cytoplasm. Sedoheptulose 1,7-bisphosphate D-glyceraldehyde-3-phosphate-lyase (EC 4.1.2.13), encoded by LRH_RS12415 or LRH_RS09300 or LRH_RS08265 or LRH_RS09190 or LRH_RS00825 or LRH_RS09810 or LRH_RS05030. MetaNetX MNXR2186.
- alpha-D-Ribose 1-phosphate <=> alpha-D-Ribose 5-phosphate in the cytoplasm. Phosphopentomutase (EC 5.4.2.-, 5.4.2.2, 5.4.2.7), encoded by LRH_RS01895 or WP_005687644.1 or WP_031545833.1 or LRH_RS05045 or LRH_RS11340. MetaNetX MNXR103115.
- ATP + alpha-D-Ribose 5-phosphate <=> AMP + H+ + 5-Phospho-alpha-D-ribose 1-diphosphate in the cytoplasm. Phosphoribosylpyrophosphate Synthetase (EC 2.7.6.1), encoded by LRH_RS08600 or EL173_RS14795 [WP_005685736.1] or WP_005685249.1 or LRH_RS06680. MetaNetX MNXR103215.
- ATP + D-ribose => ADP + H+ + alpha-D-Ribose 5-phosphate in the cytoplasm. Ribokinase (EC 2.7.1.15), encoded by LRH_RS09100 or WP_005685119.1. MetaNetX MNXR103431.
- ATP + D-ribulose => ADP + H+ + D-ribulose 5-phosphate(2-) in the cytoplasm. D-Ribulokinase (EC 2.7.1.47), encoded by LRH_RS09055 or WP_005685129.1.
- ATP + D-xylulose => ADP + H+ + D-xylulose 5-phosphate(2-) in the cytoplasm. Xylulokinase (EC 2.7.1.17), encoded by LRH_RS00830 or LRH_RS01075 or LRH_RS05000 or LRH_RS09230. KEGG R01639; MetaNetX MNXR105255.

Genes: LRH_RS09100, WP_005685119.1, WP_005685679.1, LRH_RS01890, LRH_RS06905, 486408.6.1752_1.peg, 486408.6.1849_1.peg, 486408.6.2332_1.peg, LRH_RS12415, LRH_RS09300, LRH_RS08265, LRH_RS09190, LRH_RS00825, LRH_RS09810, LRH_RS05030, 486408.6.1210_46.peg, LRH_RS04500, 486408.6.1071_18.peg, 486408.6.347_18.peg, LRH_RS08235, 486408.6.547_16.peg, LRH_RS02655, pfkA, LRH_RS04645, LRH_RS10125, 486408.6.2184_32.peg, LRH_RS01895, WP_005687644.1, WP_031545833.1, LRH_RS05045, LRH_RS11340, LRH_RS08600, EL173_RS14795, WP_005685249.1, LRH_RS06680, LRH_RS09055, WP_005685129.1, WP_005684370.1, LRH_RS12025, WP_005688276.1, LRH_RS00220, 486408.6.2678_39.peg, LRH_RS00800, WP_005688054.1, LRH_RS00830, LRH_RS01075, LRH_RS05000, LRH_RS09230